Atrazine degradation in Lactobacillus acidophilus DSM 9126
Subsystem of Lactobacillus acidophilus DSM 9126 (Tjmoutinho/Lactobacillus), a genome-scale metabolic model of Lactobacillus acidophilus DSM 9126. It holds 4 reactions and 2 genes.
The model file names no subsystems; reactions are grouped by the subsystem or pathway that their identifiers have in BiGG, VMH, KEGG or MetaCyc, so a group may be only a fragment of its pathway.

1. rxn04779 (rxn04779_c), EC 3.5.4.-
   H2O + H+ + Cyromazine <=> NH3 + N-Cyclopropylammeline  (cytosol)
   Genes: 1226676_._3_._peg_._1769

2. rxn04780 (rxn04780_c), EC 3.5.4.-
   H2O + H+ + N-Cyclopropylammeline <=> NH3 + N-Cyclopropylammelide  (cytosol)
   Genes: 1226676_._3_._peg_._1769

3. rxn04781 (rxn04781_c), EC 3.5.4.-
   H2O + H+ + N-Cyclopropylammelide <=> Cyanuric acid + Cyclopropylamine  (cytosol)
   Genes: 1226676_._3_._peg_._1769

4. biuret amidohydrolase (rxn03849_c), EC 3.5.1.84
   H2O + Biuret <=> NH3 + Allophanate  (cytosol)
   Genes: 1226676_._3_._peg_._453